Glucosinolate biosynthesis in Corynebacterium pseudotuberculosis PAT10
Subsystem of Path2Models BMID000000142157, a genome-scale metabolic model of Corynebacterium pseudotuberculosis PAT10. It holds 3 reactions and 2 genes.
The model assigns no subsystems; reactions are grouped by the KEGG pathway of their KEGG reaction, so a group may be only a fragment of its pathway. Arrows are two-way because the pipeline did not curate directions.

reaction | equation | compartment | EC | gene rule | PMID
MNXR32586_i: L-Valine:2-oxoglutarate aminotransferase | 3-methyl-2-oxobutanoate + L-glutamate <=> L-valine zwitterion + 2-oxoglutarate | intracellular | 2.6.1.42, 2.6.1.6 | CpPAT10_1429 or CpPAT10_1931 | -
MNXR31743_i: L-Isoleucine:2-oxoglutarate aminotransferase | 2-oxoglutarate + L-isoleucine zwitterion <=> (S)-3-methyl-2-oxovalerate + L-glutamate | intracellular | 2.6.1.42, 2.6.1.67 | CpPAT10_1429 | -
MNXR31792_i: L-Leucine:2-oxoglutarate aminotransferase | 4-methyl-2-oxopentanoate + L-glutamate <=> L-leucine zwitterion + 2-oxoglutarate | intracellular | 2.6.1.42, 2.6.1.6, 2.6.1.67 | CpPAT10_1429 | -